# Triacylglycerol lipase complex (part 2 of 3)

Organism: Saccharomyces cerevisiae S288C

## Reactions catalysed
TG(15:0/18:0/18:0) + Water => Hydrogen Ion + Fatty Acid + DG(15:0/18:0/0:0)
TG(10:0/12:0/30:0) + Water => Hydrogen Ion + Fatty Acid + DG(10:0/30:0/0:0)
TG(10:0/14:0/28:0) + Water => Hydrogen Ion + Fatty Acid + DG(10:0/28:0/0:0)
TG(10:0/15:0/27:0) + Water => Hydrogen Ion + Fatty Acid + DG(10:0/15:0/0:0)
TG(10:0/16:0/26:0) + Water => Hydrogen Ion + Fatty Acid + DG(10:0/26:0/0:0)
TG(10:0/18:0/24:0) + Water => Hydrogen Ion + Fatty Acid + DG(10:0/24:0/0:0)
TG(10:0/20:0/22:0) + Water => Hydrogen Ion + Fatty Acid + DG(10:0/22:0/0:0)
TG(12:0/12:0/28:0) + Water => Hydrogen Ion + Fatty Acid + DG(12:0/28:0/0:0)
TG(12:0/14:0/26:0) + Water => Hydrogen Ion + Fatty Acid + DG(12:0/26:0/0:0)
TG(12:0/15:0/25:0) + Water => Hydrogen Ion + Fatty Acid + DG(12:0/15:0/0:0)
TG(12:0/16:0/24:0) + Water => Hydrogen Ion + Fatty Acid + DG(12:0/24:0/0:0)
TG(12:0/18:0/22:0) + Water => Hydrogen Ion + Fatty Acid + DG(12:0/22:0/0:0)
TG(12:0/20:0/20:0) + Water => Hydrogen Ion + Fatty Acid + DG(12:0/20:0/0:0)
TG(14:0/14:0/24:0) + Water => Hydrogen Ion + Fatty Acid + DG(14:0/24:0/0:0)
TG(14:0/16:0/22:0) + Water => Hydrogen Ion + Fatty Acid + DG(14:0/22:0/0:0)
TG(14:0/18:0/20:0) + Water => Hydrogen Ion + Fatty Acid + DG(14:0/20:0/0:0)
TG(15:0/15:0/22:0) + Water => Hydrogen Ion + Fatty Acid + DG(15:0/22:0/0:0)
TG(16:0/16:0/20:0) + Water => Hydrogen Ion + Fatty Acid + DG(16:0/20:0/0:0)
TG(16:0/18:0/18:0) + Water => Hydrogen Ion + Fatty Acid + DG(16:0/18:0/0:0)
TG(10:0/14:0/29:0) + Water => Hydrogen Ion + Fatty Acid + DG(10:0/14:0/0:0)
TG(10:0/15:0/28:0) + Water => Hydrogen Ion + Fatty Acid + DG(10:0/28:0/0:0)
TG(10:0/16:0/27:0) + Water => Hydrogen Ion + Fatty Acid + DG(10:0/16:0/0:0)
TG(10:0/18:0/25:0) + Water => Hydrogen Ion + Fatty Acid + DG(10:0/25:0/0:0)
TG(12:0/12:0/29:0) + Water => Hydrogen Ion + Fatty Acid + DG(12:0/12:0/0:0)
TG(12:0/14:0/27:0) + Water => Hydrogen Ion + Fatty Acid + DG(12:0/14:0/0:0)
TG(12:0/15:0/26:0) + Water => Hydrogen Ion + Fatty Acid + DG(12:0/26:0/0:0)
TG(12:0/16:0/25:0) + Water => Hydrogen Ion + Fatty Acid + DG(12:0/16:0/0:0)
TG(14:0/14:0/25:0) + Water => Hydrogen Ion + Fatty Acid + DG(14:0/14:0/0:0)
TG(14:0/15:0/24:0) + Water => Hydrogen Ion + Fatty Acid + DG(14:0/24:0/0:0)
TG(15:0/16:0/22:0) + Water => Hydrogen Ion + Fatty Acid + DG(15:0/22:0/0:0)
TG(15:0/18:0/20:0) + Water => Hydrogen Ion + Fatty Acid + DG(15:0/20:0/0:0)
TG(10:0/14:0/30:0) + Water => Hydrogen Ion + Fatty Acid + DG(10:0/30:0/0:0)
TG(10:0/15:0/29:0) + Water => Hydrogen Ion + Fatty Acid + DG(10:0/15:0/0:0)
TG(10:0/16:0/28:0) + Water => Hydrogen Ion + Fatty Acid + DG(10:0/28:0/0:0)
TG(10:0/18:0/26:0) + Water => Hydrogen Ion + Fatty Acid + DG(10:0/26:0/0:0)
TG(10:0/20:0/24:0) + Water => Hydrogen Ion + Fatty Acid + DG(10:0/24:0/0:0)
TG(10:0/22:0/22:0) + Water => Hydrogen Ion + Fatty Acid + DG(10:0/22:0/0:0)
TG(12:0/12:0/30:0) + Water => Hydrogen Ion + Fatty Acid + DG(12:0/30:0/0:0)
TG(12:0/14:0/28:0) + Water => Hydrogen Ion + Fatty Acid + DG(12:0/28:0/0:0)
TG(12:0/15:0/27:0) + Water => Hydrogen Ion + Fatty Acid + DG(12:0/15:0/0:0)
TG(12:0/16:0/26:0) + Water => Hydrogen Ion + Fatty Acid + DG(12:0/26:0/0:0)
TG(12:0/18:0/24:0) + Water => Hydrogen Ion + Fatty Acid + DG(12:0/24:0/0:0)
TG(12:0/20:0/22:0) + Water => Hydrogen Ion + Fatty Acid + DG(12:0/22:0/0:0)
TG(14:0/14:0/26:0) + Water => Hydrogen Ion + Fatty Acid + DG(14:0/26:0/0:0)
TG(14:0/15:0/25:0) + Water => Hydrogen Ion + Fatty Acid + DG(14:0/15:0/0:0)
TG(14:0/16:0/24:0) + Water => Hydrogen Ion + Fatty Acid + DG(14:0/24:0/0:0)
TG(14:0/18:0/22:0) + Water => Hydrogen Ion + Fatty Acid + DG(14:0/22:0/0:0)
TG(14:0/20:0/20:0) + Water => Hydrogen Ion + Fatty Acid + DG(14:0/20:0/0:0)
TG(15:0/15:0/24:0) + Water => Hydrogen Ion + Fatty Acid + DG(15:0/24:0/0:0)
TG(16:0/16:0/22:0) + Water => Hydrogen Ion + Fatty Acid + DG(16:0/22:0/0:0)
TG(16:0/18:0/20:0) + Water => Hydrogen Ion + Fatty Acid + DG(16:0/20:0/0:0)
TG(18:0/18:0/18:0) + Water => Hydrogen Ion + Fatty Acid + DG(18:0/18:0/0:0)
TG(10:0/15:0/30:0) + Water => Hydrogen Ion + Fatty Acid + DG(10:0/30:0/0:0)
TG(10:0/16:0/29:0) + Water => Hydrogen Ion + Fatty Acid + DG(10:0/16:0/0:0)
TG(10:0/18:0/27:0) + Water => Hydrogen Ion + Fatty Acid + DG(10:0/18:0/0:0)
TG(10:0/20:0/25:0) + Water => Hydrogen Ion + Fatty Acid + DG(10:0/25:0/0:0)
TG(12:0/14:0/29:0) + Water => Hydrogen Ion + Fatty Acid + DG(12:0/14:0/0:0)
TG(12:0/15:0/28:0) + Water => Hydrogen Ion + Fatty Acid + DG(12:0/28:0/0:0)
TG(12:0/16:0/27:0) + Water => Hydrogen Ion + Fatty Acid + DG(12:0/16:0/0:0)
TG(12:0/18:0/25:0) + Water => Hydrogen Ion + Fatty Acid + DG(12:0/18:0/0:0)
TG(14:0/14:0/27:0) + Water => Hydrogen Ion + Fatty Acid + DG(14:0/14:0/0:0)
TG(14:0/15:0/26:0) + Water => Hydrogen Ion + Fatty Acid + DG(14:0/26:0/0:0)
TG(14:0/16:0/25:0) + Water => Hydrogen Ion + Fatty Acid + DG(14:0/16:0/0:0)
TG(15:0/15:0/25:0) + Water => Hydrogen Ion + Fatty Acid + DG(15:0/25:0/0:0)
TG(15:0/16:0/24:0) + Water => Hydrogen Ion + Fatty Acid + DG(15:0/24:0/0:0)
TG(15:0/18:0/22:0) + Water => Hydrogen Ion + Fatty Acid + DG(15:0/22:0/0:0)
TG(15:0/20:0/20:0) + Water => Hydrogen Ion + Fatty Acid + DG(15:0/20:0/0:0)
TG(10:0/16:0/30:0) + Water => Hydrogen Ion + Fatty Acid + DG(10:0/30:0/0:0)
TG(10:0/18:0/28:0) + Water => Hydrogen Ion + Fatty Acid + DG(10:0/28:0/0:0)
TG(10:0/20:0/26:0) + Water => Hydrogen Ion + Fatty Acid + DG(10:0/26:0/0:0)
TG(10:0/22:0/24:0) + Water => Hydrogen Ion + Fatty Acid + DG(10:0/24:0/0:0)
TG(12:0/14:0/30:0) + Water => Hydrogen Ion + Fatty Acid + DG(12:0/30:0/0:0)
TG(12:0/15:0/29:0) + Water => Hydrogen Ion + Fatty Acid + DG(12:0/15:0/0:0)
TG(12:0/16:0/28:0) + Water => Hydrogen Ion + Fatty Acid + DG(12:0/28:0/0:0)
TG(12:0/18:0/26:0) + Water => Hydrogen Ion + Fatty Acid + DG(12:0/26:0/0:0)
TG(12:0/20:0/24:0) + Water => Hydrogen Ion + Fatty Acid + DG(12:0/24:0/0:0)
TG(12:0/22:0/22:0) + Water => Hydrogen Ion + Fatty Acid + DG(12:0/22:0/0:0)
TG(14:0/14:0/28:0) + Water => Hydrogen Ion + Fatty Acid + DG(14:0/28:0/0:0)
TG(14:0/15:0/27:0) + Water => Hydrogen Ion + Fatty Acid + DG(14:0/15:0/0:0)
TG(14:0/16:0/26:0) + Water => Hydrogen Ion + Fatty Acid + DG(14:0/26:0/0:0)
TG(14:0/18:0/24:0) + Water => Hydrogen Ion + Fatty Acid + DG(14:0/24:0/0:0)
TG(14:0/20:0/22:0) + Water => Hydrogen Ion + Fatty Acid + DG(14:0/22:0/0:0)
TG(15:0/15:0/26:0) + Water => Hydrogen Ion + Fatty Acid + DG(15:0/26:0/0:0)
TG(15:0/16:0/25:0) + Water => Hydrogen Ion + Fatty Acid + DG(15:0/25:0/0:0)
TG(16:0/16:0/24:0) + Water => Hydrogen Ion + Fatty Acid + DG(16:0/24:0/0:0)
TG(16:0/18:0/22:0) + Water => Hydrogen Ion + Fatty Acid + DG(16:0/22:0/0:0)
TG(16:0/20:0/20:0) + Water => Hydrogen Ion + Fatty Acid + DG(16:0/20:0/0:0)
TG(18:0/18:0/20:0) + Water => Hydrogen Ion + Fatty Acid + DG(18:0/20:0/0:0)
TG(10:0/18:0/29:0) + Water => Hydrogen Ion + Fatty Acid + DG(10:0/18:0/0:0)
TG(10:0/20:0/27:0) + Water => Hydrogen Ion + Fatty Acid + DG(10:0/20:0/0:0)
TG(10:0/22:0/25:0) + Water => Hydrogen Ion + Fatty Acid + DG(10:0/25:0/0:0)
TG(12:0/15:0/30:0) + Water => Hydrogen Ion + Fatty Acid + DG(12:0/30:0/0:0)
TG(12:0/16:0/29:0) + Water => Hydrogen Ion + Fatty Acid + DG(12:0/16:0/0:0)
TG(12:0/18:0/27:0) + Water => Hydrogen Ion + Fatty Acid + DG(12:0/18:0/0:0)
TG(12:0/20:0/25:0) + Water => Hydrogen Ion + Fatty Acid + DG(12:0/20:0/0:0)
TG(14:0/14:0/29:0) + Water => Hydrogen Ion + Fatty Acid + DG(14:0/14:0/0:0)
TG(14:0/15:0/28:0) + Water => Hydrogen Ion + Fatty Acid + DG(14:0/28:0/0:0)
TG(14:0/16:0/27:0) + Water => Hydrogen Ion + Fatty Acid + DG(14:0/16:0/0:0)
TG(14:0/18:0/25:0) + Water => Hydrogen Ion + Fatty Acid + DG(14:0/18:0/0:0)
TG(15:0/15:0/27:0) + Water => Hydrogen Ion + Fatty Acid + DG(15:0/27:0/0:0)
TG(15:0/16:0/26:0) + Water => Hydrogen Ion + Fatty Acid + DG(15:0/26:0/0:0)
TG(15:0/18:0/24:0) + Water => Hydrogen Ion + Fatty Acid + DG(15:0/24:0/0:0)
TG(15:0/20:0/22:0) + Water => Hydrogen Ion + Fatty Acid + DG(15:0/22:0/0:0)
TG(16:0/16:0/25:0) + Water => Hydrogen Ion + Fatty Acid + DG(16:0/25:0/0:0)
Triglyceride + Water => Hydrogen Ion + Fatty Acid + 1,2-Diacyl-sn-glycerol
TG(16:0/16:0/16:0) + Water => Hydrogen Ion + FA3 + DG(16:0/16:0/0:0)
TG(10:0/10:0/10:0) + Water => Hydrogen Ion + Capric acid + DG(10:0/10:0/0:0)
TG(10:0/10:0/12:0) + Water => Hydrogen Ion + Dodecanoic acid + DG(10:0/10:0/0:0)
TG(10:0/10:0/14:0) + Water => Hydrogen Ion + Myristic acid + DG(10:0/10:0/0:0)
TG(10:0/12:0/12:0) + Water => Hydrogen Ion + Dodecanoic acid + DG(10:0/12:0/0:0)
TG(10:0/10:0/14:1(9Z)) + Water => Hydrogen Ion + Myristoleic acid + DG(10:0/10:0/0:0)
TG(10:0/10:0/16:0) + Water => Hydrogen Ion + Palmitic acid + DG(10:0/10:0/0:0)
TG(10:0/12:0/14:0) + Water => Hydrogen Ion + Myristic acid + DG(10:0/12:0/0:0)
TG(12:0/12:0/12:0) + Water => Hydrogen Ion + Dodecanoic acid + DG(12:0/12:0/0:0)
TG(10:0/10:0/16:1(9Z)) + Water => Hydrogen Ion + Palmitoleic acid + DG(10:0/10:0/0:0)
TG(10:0/12:0/14:1(9Z)) + Water => Hydrogen Ion + Myristoleic acid + DG(10:0/12:0/0:0)
TG(10:0/10:0/18:0) + Water => Hydrogen Ion + Stearic acid + DG(10:0/10:0/0:0)
TG(10:0/12:0/16:0) + Water => Hydrogen Ion + Palmitic acid + DG(10:0/12:0/0:0)
TG(10:0/14:0/14:0) + Water => Hydrogen Ion + Myristic acid + DG(10:0/14:0/0:0)
TG(12:0/12:0/14:0) + Water => Hydrogen Ion + Myristic acid + DG(12:0/12:0/0:0)
TG(10:0/10:0/18:1(9Z)) + Water => Hydrogen Ion + Oleic acid + DG(10:0/10:0/0:0)
TG(10:0/12:0/16:1(9Z)) + Water => Hydrogen Ion + Palmitoleic acid + DG(10:0/12:0/0:0)
TG(10:0/14:0/14:1(9Z)) + Water => Hydrogen Ion + Myristoleic acid + DG(10:0/14:0/0:0)
TG(12:0/12:0/14:1(9Z)) + Water => Hydrogen Ion + Myristoleic acid + DG(12:0/12:0/0:0)
TG(10:0/10:0/20:0) + Water => Hydrogen Ion + Arachidic acid + DG(10:0/10:0/0:0)
TG(10:0/12:0/18:0) + Water => Hydrogen Ion + Stearic acid + DG(10:0/12:0/0:0)
TG(10:0/14:0/16:0) + Water => Hydrogen Ion + Palmitic acid + DG(10:0/14:0/0:0)
TG(10:0/15:0/15:0) + Water => Hydrogen Ion + Pentadecanoic acid + DG(10:0/15:0/0:0)
TG(12:0/12:0/16:0) + Water => Hydrogen Ion + Palmitic acid + DG(12:0/12:0/0:0)
TG(12:0/14:0/14:0) + Water => Hydrogen Ion + Myristic acid + DG(12:0/14:0/0:0)
TG(10:0/10:0/20:1(13Z)) + Water => Hydrogen Ion + Paullinic acid + DG(10:0/10:0/0:0)
TG(10:0/12:0/18:1(9Z)) + Water => Hydrogen Ion + Oleic acid + DG(10:0/12:0/0:0)
TG(10:0/14:0/16:1(9Z)) + Water => Hydrogen Ion + Palmitoleic acid + DG(10:0/14:0/0:0)
TG(10:0/14:1(9Z)/16:0) + Water => Hydrogen Ion + Palmitic acid + DG(10:0/14:1(9Z)/0:0)
TG(10:0/15:0/15:1(9Z)) + Water => Hydrogen Ion + (9Z)-Pentadecenoic acid + DG(10:0/15:0/0:0)
TG(12:0/12:0/16:1(9Z)) + Water => Hydrogen Ion + Palmitoleic acid + DG(12:0/12:0/0:0)
TG(12:0/14:0/14:1(9Z)) + Water => Hydrogen Ion + Myristoleic acid + DG(12:0/14:0/0:0)
TG(10:0/14:1(9Z)/16:1(9Z)) + Water => Hydrogen Ion + Palmitoleic acid + DG(10:0/14:1(9Z)/0:0)
TG(10:0/15:1(9Z)/15:1(9Z)) + Water => Hydrogen Ion + (9Z)-Pentadecenoic acid + DG(10:0/15:1(9Z)/0:0)
TG(12:0/14:1(9Z)/14:1(9Z)) + Water => Hydrogen Ion + Myristoleic acid + DG(12:0/14:1(9Z)/0:0)
TG(10:0/10:0/22:0) + Water => Hydrogen Ion + Behenic acid + DG(10:0/10:0/0:0)
TG(10:0/12:0/20:0) + Water => Hydrogen Ion + Arachidic acid + DG(10:0/12:0/0:0)
TG(10:0/14:0/18:0) + Water => Hydrogen Ion + Stearic acid + DG(10:0/14:0/0:0)
TG(10:0/16:0/16:0) + Water => Hydrogen Ion + Palmitic acid + DG(10:0/16:0/0:0)
TG(12:0/12:0/18:0) + Water => Hydrogen Ion + Stearic acid + DG(12:0/12:0/0:0)
TG(12:0/14:0/16:0) + Water => Hydrogen Ion + Palmitic acid + DG(12:0/14:0/0:0)
TG(12:0/15:0/15:0) + Water => Hydrogen Ion + Pentadecanoic acid + DG(12:0/15:0/0:0)
TG(14:0/14:0/14:0) + Water => Hydrogen Ion + Myristic acid + DG(14:0/14:0/0:0)
TG(10:0/10:0/22:1(13Z)) + Water => Hydrogen Ion + Erucic acid + DG(10:0/10:0/0:0)
TG(10:0/12:0/20:1(13Z)) + Water => Hydrogen Ion + Paullinic acid + DG(10:0/12:0/0:0)
TG(10:0/14:0/18:1(9Z)) + Water => Hydrogen Ion + Oleic acid + DG(10:0/14:0/0:0)
TG(10:0/14:1(9Z)/18:0) + Water => Hydrogen Ion + Stearic acid + DG(10:0/14:1(9Z)/0:0)
TG(10:0/16:0/16:1(9Z)) + Water => Hydrogen Ion + Palmitoleic acid + DG(10:0/16:0/0:0)
TG(12:0/12:0/18:1(9Z)) + Water => Hydrogen Ion + Oleic acid + DG(12:0/12:0/0:0)
TG(12:0/14:0/16:1(9Z)) + Water => Hydrogen Ion + Palmitoleic acid + DG(12:0/14:0/0:0)
TG(12:0/14:1(9Z)/16:0) + Water => Hydrogen Ion + Palmitic acid + DG(12:0/14:1(9Z)/0:0)
TG(12:0/15:0/15:1(9Z)) + Water => Hydrogen Ion + (9Z)-Pentadecenoic acid + DG(12:0/15:0/0:0)
TG(14:0/14:0/14:1(9Z)) + Water => Hydrogen Ion + Myristoleic acid + DG(14:0/14:0/0:0)
TG(10:0/14:1(9Z)/18:1(9Z)) + Water => Hydrogen Ion + Oleic acid + DG(10:0/14:1(9Z)/0:0)
TG(10:0/16:1(9Z)/16:1(9Z)) + Water => Hydrogen Ion + Palmitoleic acid + DG(10:0/16:1(9Z)/0:0)
TG(12:0/14:1(9Z)/16:1(9Z)) + Water => Hydrogen Ion + Palmitoleic acid + DG(12:0/14:1(9Z)/0:0)
TG(12:0/15:1(9Z)/15:1(9Z)) + Water => Hydrogen Ion + (9Z)-Pentadecenoic acid + DG(12:0/15:1(9Z)/0:0)
TG(14:0/14:1(9Z)/14:1(9Z)) + Water => Hydrogen Ion + Myristoleic acid + DG(14:0/14:1(9Z)/0:0)
TG(14:1(9Z)/14:1(9Z)/14:1(9Z)) + Water => Hydrogen Ion + Myristoleic acid + DG(14:1(9Z)/14:1(9Z)/0:0)
TG(10:0/15:0/18:0) + Water => Hydrogen Ion + Stearic acid + DG(10:0/15:0/0:0)
TG(12:0/15:0/16:0) + Water => Hydrogen Ion + Palmitic acid + DG(12:0/15:0/0:0)
TG(14:0/14:0/15:0) + Water => Hydrogen Ion + Pentadecanoic acid + DG(14:0/14:0/0:0)
TG(10:0/10:0/23:1(9Z)) + Water => Hydrogen Ion + (9Z)-Tricosenoic acid + DG(10:0/10:0/0:0)
TG(10:0/15:0/18:1(9Z)) + Water => Hydrogen Ion + Oleic acid + DG(10:0/15:0/0:0)
TG(10:0/15:1(9Z)/18:0) + Water => Hydrogen Ion + Stearic acid + DG(10:0/15:1(9Z)/0:0)
TG(12:0/15:0/16:1(9Z)) + Water => Hydrogen Ion + Palmitoleic acid + DG(12:0/15:0/0:0)
TG(12:0/15:1(9Z)/16:0) + Water => Hydrogen Ion + Palmitic acid + DG(12:0/15:1(9Z)/0:0)
TG(14:0/14:0/15:1(9Z)) + Water => Hydrogen Ion + (9Z)-Pentadecenoic acid + DG(14:0/14:0/0:0)
TG(14:0/14:1(9Z)/15:0) + Water => Hydrogen Ion + Pentadecanoic acid + DG(14:0/14:1(9Z)/0:0)
TG(10:0/15:1(9Z)/18:1(9Z)) + Water => Hydrogen Ion + Oleic acid + DG(10:0/15:1(9Z)/0:0)
TG(12:0/15:1(9Z)/16:1(9Z)) + Water => Hydrogen Ion + Palmitoleic acid + DG(12:0/15:1(9Z)/0:0)
TG(14:0/14:1(9Z)/15:1(9Z)) + Water => Hydrogen Ion + (9Z)-Pentadecenoic acid + DG(14:0/14:1(9Z)/0:0)
TG(14:1(9Z)/14:1(9Z)/15:0) + Water => Hydrogen Ion + Pentadecanoic acid + DG(14:1(9Z)/14:1(9Z)/0:0)
TG(10:0/10:0/24:0) + Water => Hydrogen Ion + Tetracosanoic acid + DG(10:0/10:0/0:0)
TG(10:0/12:0/22:0) + Water => Hydrogen Ion + Behenic acid + DG(10:0/12:0/0:0)
TG(10:0/14:0/20:0) + Water => Hydrogen Ion + Arachidic acid + DG(10:0/14:0/0:0)
TG(10:0/16:0/18:0) + Water => Hydrogen Ion + Stearic acid + DG(10:0/16:0/0:0)
TG(12:0/12:0/20:0) + Water => Hydrogen Ion + Arachidic acid + DG(12:0/12:0/0:0)
TG(12:0/14:0/18:0) + Water => Hydrogen Ion + Stearic acid + DG(12:0/14:0/0:0)
TG(12:0/16:0/16:0) + Water => Hydrogen Ion + Palmitic acid + DG(12:0/16:0/0:0)
TG(14:0/14:0/16:0) + Water => Hydrogen Ion + Palmitic acid + DG(14:0/14:0/0:0)
TG(14:0/15:0/15:0) + Water => Hydrogen Ion + Pentadecanoic acid + DG(14:0/15:0/0:0)
TG(10:0/10:0/24:1(15Z)) + Water => Hydrogen Ion + Nervonic acid + DG(10:0/10:0/0:0)
TG(10:0/12:0/22:1(13Z)) + Water => Hydrogen Ion + Erucic acid + DG(10:0/12:0/0:0)
TG(10:0/14:0/20:1(13Z)) + Water => Hydrogen Ion + Paullinic acid + DG(10:0/14:0/0:0)
TG(10:0/14:1(9Z)/20:0) + Water => Hydrogen Ion + Arachidic acid + DG(10:0/14:1(9Z)/0:0)
TG(10:0/16:0/18:1(9Z)) + Water => Hydrogen Ion + Oleic acid + DG(10:0/16:0/0:0)
TG(10:0/16:1(9Z)/18:0) + Water => Hydrogen Ion + Stearic acid + DG(10:0/16:1(9Z)/0:0)
TG(12:0/12:0/20:1(13Z)) + Water => Hydrogen Ion + Paullinic acid + DG(12:0/12:0/0:0)
TG(12:0/14:0/18:1(9Z)) + Water => Hydrogen Ion + Oleic acid + DG(12:0/14:0/0:0)
TG(12:0/14:1(9Z)/18:0) + Water => Hydrogen Ion + Stearic acid + DG(12:0/14:1(9Z)/0:0)
TG(12:0/16:0/16:1(9Z)) + Water => Hydrogen Ion + Palmitoleic acid + DG(12:0/16:0/0:0)
TG(14:0/14:0/16:1(9Z)) + Water => Hydrogen Ion + Palmitoleic acid + DG(14:0/14:0/0:0)
TG(14:0/14:1(9Z)/16:0) + Water => Hydrogen Ion + Palmitic acid + DG(14:0/14:1(9Z)/0:0)
TG(14:0/15:0/15:1(9Z)) + Water => Hydrogen Ion + (9Z)-Pentadecenoic acid + DG(14:0/15:0/0:0)
TG(14:1(9Z)/15:0/15:0) + Water => Hydrogen Ion + Pentadecanoic acid + DG(14:1(9Z)/15:0/0:0)
TG(10:0/14:1(9Z)/20:1(13Z)) + Water => Hydrogen Ion + Paullinic acid + DG(10:0/14:1(9Z)/0:0)
TG(10:0/16:1(9Z)/18:1(9Z)) + Water => Hydrogen Ion + Oleic acid + DG(10:0/16:1(9Z)/0:0)
TG(12:0/14:1(9Z)/18:1(9Z)) + Water => Hydrogen Ion + Oleic acid + DG(12:0/14:1(9Z)/0:0)
TG(12:0/16:1(9Z)/16:1(9Z)) + Water => Hydrogen Ion + Palmitoleic acid + DG(12:0/16:1(9Z)/0:0)
TG(14:0/14:1(9Z)/16:1(9Z)) + Water => Hydrogen Ion + Palmitoleic acid + DG(14:0/14:1(9Z)/0:0)
TG(14:0/15:1(9Z)/15:1(9Z)) + Water => Hydrogen Ion + (9Z)-Pentadecenoic acid + DG(14:0/15:1(9Z)/0:0)
TG(14:1(9Z)/14:1(9Z)/16:0) + Water => Hydrogen Ion + Palmitic acid + DG(14:1(9Z)/14:1(9Z)/0:0)
TG(14:1(9Z)/15:0/15:1(9Z)) + Water => Hydrogen Ion + (9Z)-Pentadecenoic acid + DG(14:1(9Z)/15:0/0:0)
TG(10:0/10:0/25:0) + Water => Hydrogen Ion + Pentacosanoic acid + DG(10:0/10:0/0:0)
TG(10:0/15:0/20:0) + Water => Hydrogen Ion + Arachidic acid + DG(10:0/15:0/0:0)
TG(12:0/15:0/18:0) + Water => Hydrogen Ion + Stearic acid + DG(12:0/15:0/0:0)
TG(14:0/15:0/16:0) + Water => Hydrogen Ion + Palmitic acid + DG(14:0/15:0/0:0)
TG(15:0/15:0/15:0) + Water => Hydrogen Ion + Pentadecanoic acid + DG(15:0/15:0/0:0)
TG(10:0/10:0/25:1(15Z)) + Water => Hydrogen Ion + (15Z)-Pentacosenoic acid + DG(10:0/10:0/0:0)
TG(10:0/12:0/23:1(9Z)) + Water => Hydrogen Ion + (9Z)-Tricosenoic acid + DG(10:0/12:0/0:0)
TG(10:0/15:0/20:1(13Z)) + Water => Hydrogen Ion + Paullinic acid + DG(10:0/15:0/0:0)
TG(10:0/15:1(9Z)/20:0) + Water => Hydrogen Ion + Arachidic acid + DG(10:0/15:1(9Z)/0:0)
TG(12:0/15:0/18:1(9Z)) + Water => Hydrogen Ion + Oleic acid + DG(12:0/15:0/0:0)
TG(12:0/15:1(9Z)/18:0) + Water => Hydrogen Ion + Stearic acid + DG(12:0/15:1(9Z)/0:0)
TG(14:0/15:0/16:1(9Z)) + Water => Hydrogen Ion + Palmitoleic acid + DG(14:0/15:0/0:0)
TG(14:0/15:1(9Z)/16:0) + Water => Hydrogen Ion + Palmitic acid + DG(14:0/15:1(9Z)/0:0)
TG(14:1(9Z)/15:0/16:0) + Water => Hydrogen Ion + Palmitic acid + DG(14:1(9Z)/15:0/0:0)
TG(15:0/15:0/15:1(9Z)) + Water => Hydrogen Ion + (9Z)-Pentadecenoic acid + DG(15:0/15:0/0:0)